Folate Metabolism in an organism or community that the file does not name
Subsystem of SRR9222322.asm1 (Gibbons-Lab/2021_microbiome_course_data), a genome-scale metabolic model of an organism or community that the file does not name. It holds 11 reactions and 11 genes.
The model file names no subsystems; reactions are grouped by the subsystem or pathway that their identifiers have in BiGG, VMH, KEGG or MetaCyc, so a group may be only a fragment of its pathway.

- 5-Formiminotetrahydrofolate + 2 H+ => 5,10-Methenyltetrahydrofolate + Ammonium in the cytosol. Formimidoyltransferase cyclodeaminase reversible (EC 4.3.1.4), encoded by k141_71_49.
- H2O + 5,10-Methenyltetrahydrofolate <=> 10-Formyltetrahydrofolate + H+ in the cytosol. Methenyltetrahydrofolate cyclohydrolase (EC 1.5.1.15, 3.5.4.9), encoded by k141_57_113 or k141_71_48 or k141_71_49.
- 10-Formyltetrahydrofolate + H2O => Formate + H+ + 5,6,7,8-Tetrahydrofolate in the cytosol. Formyltetrahydrofolate deformylase (EC 3.5.1.10), encoded by k141_51_1 or k141_71_7.
- ATP + Formate + 5,6,7,8-Tetrahydrofolate => 10-Formyltetrahydrofolate + ADP + Phosphate in the cytosol. Formate-tetrahydrofolate ligase (EC 6.3.4.3), encoded by k141_57_113 or k141_71_48.
- Glycine + NAD+ + 5,6,7,8-Tetrahydrofolate => CO2 + 5,10-Methylenetetrahydrofolate + NADH + Ammonium in the cytosol. Glycine Cleavage System (EC 1.4.4.2, 1.8.1.4, 2.1.2.10), encoded by k141_17_38 or k141_40_64.
- 5,10-Methylenetetrahydrofolate + NADP+ <=> 5,10-Methenyltetrahydrofolate + NADPH in the cytosol. Methylenetetrahydrofolate dehydrogenase (NADP) (EC 1.5.1.5), encoded by k141_57_113 or k141_71_48.
- H2O + 5,10-Methenyltetrahydrofolate => 10-Formyltetrahydrofolate + H+ in the cytosol. Methenyltetrahydrofolate cyclohydrolase (EC 1.5.1.15, 3.5.4.9), encoded by k141_71_48.
- H2O + 5,10-Methenyltetrahydrofolate => 5-Formyltetrahydrofolate + H+ in the cytosol. Tetrahydrofolate aminomethyltransferase (EC 2.1.2.10), encoded by k141_30_105.
- 5,10-Methylenetetrahydrofolate + NAD+ => 5,10-Methenyltetrahydrofolate + NADH in the cytosol. Methylenetetrahydrofolate dehydrogenase  NAD (EC 1.5.1.15), encoded by k141_27_46 or k141_71_48.
- 2 H+ + 5,10-Methylenetetrahydrofolate + NADH => 5-Methyltetrahydrofolate + NAD+ in the cytosol. 5,10-methylenetetrahydrofolate reductase (NADH) (EC 1.5.1.20), encoded by k141_1_9.
- 2 H+ + 5,10-Methylenetetrahydrofolate + NADPH => 5-Methyltetrahydrofolate + NADP+ in the cytosol. 5 10 methylenetetrahydrofolatereductase  NADPH (EC 1.5.1.20), encoded by k141_1_9 or k141_27_152.